Organism: Bos taurus
Category: Metabolic
Propagated by homology from PW038202

## Summary
A triglyceride (TG, triacylglycerol, TAG, or triacylglyceride) is an ester derived from glycerol and three fatty acids. Triglycerides are the main constituents of body fat in humans and other animals, as well as vegetable fat. They are also present in the blood to enable the bidirectional transference of adipose fat and blood glucose from the liver, and are a major component of human skin oils (Wikipedia). De novo biosynthesis of triglycerides is also known as the phosphatidic acid pathway, and it is mainly associated with the liver and adipose tissue. All membrane-localized enzymes are coloured dark green in the image. First, dihydroxyacetone phosphate (or glycerone phosphate) from glycolysis is used by the cytosolic enzyme glycerol-3-phosphate dehydrogenase [NAD(+)] to synthesize sn-glycerol 3-phosphate. Second, the mitochondrial outer membrane enzyme glycerol-3-phosphate acyltransferase esterifies an acyl-group to the sn-1 position of sn-glycerol 3-phosphate to form 1-acyl-sn-glycerol 3-phosphate (lysophosphatidic acid or LPA). The next three steps are localized to the endoplasmic reticulum membrane. The enzyme 1-acyl-sn-glycerol-3-phosphate acyltransferase converts LPA into phosphatidic acid (1,2-diacyl-sn-glycerol 3-phosphate) by esterifying an acyl-group to the sn-2 position of the glycerol backbone. Next, magnesium-dependent phosphatidate phosphatase catalyzes the conversion of phosphatidic acid into diacylglycerol. Last, the enzyme diacylglycerol O-acyltransferase synthesizes triacylglycerol from diacylglycerol and a fatty acyl-CoA.

## Proteins
Glycerol-3-phosphate dehydrogenase [NAD(+)], cytoplasmic (GPD1, Q5EA88); Dihydroxyacetone phosphate acyltransferase (GNPAT, A4IF87); Lipin 1 (LPIN1, E1BPE8); Diacylglycerol O-acyltransferase 1 (DGAT1, Q8MK44); 1-acyl-sn-glycerol-3-phosphate acyltransferase alpha (AGPAT1, Q95JH2)

## Metabolites
Coenzyme A; DG(8:0/19:0/0:0); Dihydroxyacetone phosphate; Glycerol 3-phosphate; Hydrogen Ion; Isononadecanoyl-CoA; LPA(8:0/0:0); NAD; NADH; Nonadecanoyl-CoA; Octanoyl-CoA; PA(8:0/19:0); Phosphate; TG(8:0/19:0/i-19:0); Water

## Reactions and transport
1. NADH + Dihydroxyacetone phosphate + Hydrogen Ion => NAD + Glycerol 3-phosphate; catalyst: Glycerol-3-phosphate dehydrogenase [NAD(+)], cytoplasmic (GPD1)
2. Octanoyl-CoA + Glycerol 3-phosphate => Coenzyme A + LPA(8:0/0:0); catalyst: Dihydroxyacetone phosphate acyltransferase (GNPAT)
3. Transport: LPA(8:0/0:0) [Mitochondrial Outer Membrane] => LPA(8:0/0:0) [Endoplasmic Reticulum Membrane]
4. LPA(8:0/0:0) + Nonadecanoyl-CoA => Coenzyme A + PA(8:0/19:0); catalyst: 1-acyl-sn-glycerol-3-phosphate acyltransferase alpha (AGPAT1)
5. Water + PA(8:0/19:0) => DG(8:0/19:0/0:0) + Phosphate; catalyst: Lipin 1 (LPIN1)
6. Isononadecanoyl-CoA + DG(8:0/19:0/0:0) => Coenzyme A + TG(8:0/19:0/i-19:0); catalyst: Diacylglycerol O-acyltransferase 1 (DGAT1)

## Linked pathways
Glycolysis via Dihydroxyacetone phosphate

## References
PMID 8944226

Pathway: De Novo Triacylglycerol Biosynthesis TG(8:0/19:0/i-19:0) (SMP0110195, PW111238)